LPL_RA3 (Devlin-Moyer/macaw): Fatty acid biosynthesis
Organism: Lactiplantibacillus plantarum WCFS1
43 reactions and 21 genes.

1. acetyl-CoA:carbon-dioxide ligase (ADP-forming), EC 6.4.1.2
   ATP + Acetyl-CoA + HCO3- ⇌ ADP + Orthophosphate + Malonyl-CoA  (system)
   Genes: lp_1678 or lp_0590 or lp_1680 or lp_0592 or lp_1679 or lp_0591

2. Malonyl-CoA:[acyl-carrier-protein] S-malonyltransferase, EC 2.3.1.39, 2.3.1.85, 2.3.1.86, 2.3.1.-
   Malonyl-CoA + Acyl-carrier protein ⇌ CoA + Malonyl-[acyl-carrier protein]  (system)
   Genes: lp_1673

3. Acyl-[acyl-carrier-protein]:malonyl-[acyl-carrier-protein] C-acyltransferase (decarboxylating), EC 2.3.1.41, 2.3.1.85, 2.3.1.86, 2.3.1.179
   Malonyl-[acyl-carrier protein] + Acetyl-[acyl-carrier protein] ⇌ CO2 + Acyl-carrier protein + Acetoacetyl-[acp]  (system)
   Genes: lp_1675

4. dodecanoyl-[acyl-carrier-protein]:malonyl-[acyl-carrier-protein] C-acyltransferase (decarboxylating), EC 2.3.1.41, 2.3.1.85, 2.3.1.86, 2.3.1.179
   Malonyl-[acyl-carrier protein] + Dodecanoyl-[acyl-carrier protein] ⇌ CO2 + Acyl-carrier protein + 3-Oxotetradecanoyl-[acp]  (system)
   Genes: lp_1675

5. butyryl-[acyl-carrier protein]:malonyl-[acyl-carrier-protein] C-acyltransferase (decarboxylating), EC 2.3.1.41, 2.3.1.85, 2.3.1.86, 2.3.1.179
   Malonyl-[acyl-carrier protein] + Butyryl-[acp] ⇌ CO2 + Acyl-carrier protein + 3-Oxohexanoyl-[acp]  (system)
   Genes: lp_1675

6. hexanoyl-[acyl-carrier protein]:malonyl-[acyl-carrier-protein] C-acyltransferase (decarboxylating), EC 2.3.1.41, 2.3.1.85, 2.3.1.86, 2.3.1.179
   Malonyl-[acyl-carrier protein] + Hexanoyl-[acp] ⇌ CO2 + Acyl-carrier protein + 3-Oxooctanoyl-[acp]  (system)
   Genes: lp_1675

7. Octanoyl-[acyl-carrier protein]:malonyl-[acyl-carrier-protein] C-acyltransferase (decarboxylating), EC 2.3.1.41, 2.3.1.85, 2.3.1.86, 2.3.1.179
   Malonyl-[acyl-carrier protein] + Octanoyl-[acp] ⇌ CO2 + Acyl-carrier protein + 3-Oxodecanoyl-[acp]  (system)
   Genes: lp_1675

8. Decanoyl-[acyl-carrier protein]:malonyl-[acyl-carrier-protein] C-acyltransferase (decarboxylating), EC 2.3.1.41, 2.3.1.85, 2.3.1.86, 2.3.1.179
   Malonyl-[acyl-carrier protein] + Decanoyl-[acp] ⇌ CO2 + Acyl-carrier protein + 3-Oxododecanoyl-[acp]  (system)
   Genes: lp_1675

9. Tetradecanoyl-[acyl-carrier protein]:malonyl-[acyl-carrier-protein] C-acyltransferase (decarboxylating), EC 2.3.1.41, 2.3.1.85, 2.3.1.86, 2.3.1.179
   Malonyl-[acyl-carrier protein] + Tetradecanoyl-[acp] ⇌ CO2 + Acyl-carrier protein + 3-Oxohexadecanoyl-[acp]  (system)
   Genes: lp_1675

10. (3R)-3-Hydroxypalmitoyl-[acyl-carrier-protein]:NADP+ oxidoreductase, EC 1.1.1.100, 2.3.1.85, 2.3.1.86, 2.3.1.-
   NADP+ + (3R)-3-Hydroxypalmitoyl-[acyl-carrier protein] ⇌ NADPH + H+ + 3-Oxohexadecanoyl-[acp]  (system)
   Genes: lp_1674 or lp_3033 or lp_3623 or lp_3500 or lp_3045 or lp_2764 or lp_0159

11. (3R)-3-Hydroxydodecanoyl-[acyl-carrier-protein]:NADP+ oxidoreductase, EC 1.1.1.100, 2.3.1.85, 2.3.1.86, 2.3.1.-
   NADP+ + (R)-3-Hydroxydodecanoyl-[acp] ⇌ NADPH + H+ + 3-Oxododecanoyl-[acp]  (system)
   Genes: lp_1674 or lp_3033 or lp_3623 or lp_3500 or lp_3045 or lp_2764 or lp_0159

12. (3R)-3-Hydroxydecanoyl-[acyl-carrier-protein]:NADP+ oxidoreductase, EC 1.1.1.100, 2.3.1.85, 2.3.1.86, 2.3.1.-
   NADP+ + (3R)-3-Hydroxydecanoyl-[acyl-carrier protein] ⇌ NADPH + 3-Oxodecanoyl-[acp]  (system)
   Genes: lp_1674 or lp_3033 or lp_3623 or lp_3500 or lp_3045 or lp_2764 or lp_0159

13. (3R)-3-Hydroxyoctanoyl-[acyl-carrier-protein]:NADP+ oxidoreductase, EC 1.1.1.100, 2.3.1.85, 2.3.1.86, 2.3.1.-
   NADP+ + (3R)-3-Hydroxyoctanoyl-[acyl-carrier protein] ⇌ NADPH + H+ + 3-Oxooctanoyl-[acp]  (system)
   Genes: lp_1674 or lp_3033 or lp_3623 or lp_3500 or lp_3045 or lp_2764 or lp_0159

14. (3R)-3-Hydroxyhexanoyl-[acyl-carrier-protein]:NADP+ oxidoreductase, EC 1.1.1.100, 2.3.1.85, 2.3.1.86, 2.3.1.-
   NADP+ + (R)-3-Hydroxyhexanoyl-[acp] ⇌ NADPH + H+ + 3-Oxohexanoyl-[acp]  (system)
   Genes: lp_1674 or lp_3033 or lp_3623 or lp_3500 or lp_3045 or lp_2764 or lp_0159

15. (3R)-3-Hydroxytetradecanoyl-[acyl-carrier-protein]:NADP+ oxidoreductase, EC 1.1.1.100, 2.3.1.85, 2.3.1.86, 2.3.1.-
   NADP+ + (3R)-3-Hydroxytetradecanoyl-[acyl-carrier protein] ⇌ NADPH + H+ + 3-Oxotetradecanoyl-[acp]  (system)
   Genes: lp_1674 or lp_3033 or lp_3623 or lp_3500 or lp_3045 or lp_2764 or lp_0159

16. (3R)-3-Hydroxybutanoyl-[acyl-carrier protein]:NADP+ oxidoreductase, EC 1.1.1.100, 2.3.1.85, 2.3.1.86, 2.3.1.-
   NADP+ + (3R)-3-Hydroxybutanoyl-[acyl-carrier protein] ⇌ NADPH + H+ + Acetoacetyl-[acp]  (system)
   Genes: lp_1674 or lp_3033 or lp_3623 or lp_3500 or lp_3045 or lp_2764 or lp_0159

17. acetyl-CoA:malonyl-[acyl-carrier protein] C-acetyltransferase (decarboxylating), EC 2.3.1.180
   Acetyl-CoA + Malonyl-[acyl-carrier protein] ⇌ CoA + CO2 + Acetoacetyl-[acp]  (system)
   Genes: lp_1671 or lp_0588

18. 3oxoacyl-acp synthase (c18:0), EC 2.3.1.41, 2.3.1.179, 2.3.1.199, 2.3.1.-
   Malonyl-[acyl-carrier protein] + Hexadecanoyl-[acp] → CO2 + Acyl-carrier protein + 3-Oxostearoyl-[acp]  (system)
   Genes: lp_1675

19. 3oxoacyl-acp reductase (c18:0), EC 1.1.1.100, 2.3.1.-
   NADPH + H+ + 3-Oxostearoyl-[acp] ⇌ NADP+ + (R)-3-Hydroxyoctadecanoyl-[acp]  (system)
   Genes: lp_1674 or lp_3033 or lp_3623 or lp_3500 or lp_3045 or lp_2764 or lp_0159

20. 3hydroxyacyl-acp dehydratase (c18:0), EC 2.3.1.-, 4.2.1.-
   (R)-3-Hydroxyoctadecanoyl-[acp] ⇌ H2O + (2E)-Octadecenoyl-[acp]  (system)
   Genes: lp_1670

21. octadecanoyl-[acp]:NAD+ trans-2-oxidoreductase, EC 1.3.1.9, 1.3.1.-, 2.3.1.-
   NADH + H+ + (2E)-Octadecenoyl-[acp] ⇌ NAD+ + Octadecanoyl-[acyl-carrier protein]  (system)
   Genes: lp_1681 or lp_0912

22. Palmitate:CoA ligase (AMP-forming), EC 6.2.1.3
   ATP + CoA + Hexadecanoic acid ⇌ Diphosphate + AMP + Palmitoyl-CoA  (system)
   Genes: lp_0578

23. (3R)-3-Hydroxybutanoyl-[acyl-carrier-protein] hydro-lyase, EC 2.3.1.85, 2.3.1.86, 2.3.1.-, 4.2.1.59
   (3R)-3-Hydroxybutanoyl-[acyl-carrier protein] ⇌ H2O + But-2-enoyl-[acyl-carrier protein]  (system)
   Genes: lp_1670

24. butyryl-[acp]:NAD+ trans-2-oxidoreductase, EC 1.3.1.9, 2.3.1.-
   NAD+ + Butyryl-[acp] ⇌ NADH + H+ + But-2-enoyl-[acyl-carrier protein]  (system)
   Genes: lp_1681 or lp_0912

25. butyryl-[acp]:NADP+ trans-2-oxidoreductase, EC 1.3.1.10, 1.3.1.39, 1.3.1.104, 2.3.1.85
   NADP+ + Butyryl-[acp] ⇌ NADPH + H+ + But-2-enoyl-[acyl-carrier protein]  (system)
   Genes: lp_1681

26. (3R)-3-Hydroxybutanoyl-[acyl-carrier-protein] hydro-lyase, EC 2.3.1.85, 2.3.1.86, 2.3.1.-, 4.2.1.59
   (3R)-3-Hydroxydecanoyl-[acyl-carrier protein] ⇌ H2O + trans-Dec-2-enoyl-[acp]  (system)
   Genes: lp_1670

27. decanoyl-[acp]:NAD+ trans-2-oxidoreductase, EC 1.3.1.9, 2.3.1.-
   NAD+ + Decanoyl-[acp] ⇌ NADH + H+ + trans-Dec-2-enoyl-[acp]  (system)
   Genes: lp_1681 or lp_0912

28. decanoyl-[acp]:NADP+ trans-2-oxidoreductase, EC 1.3.1.10, 1.3.1.39, 1.3.1.104, 2.3.1.85
   NADP+ + Decanoyl-[acp] ⇌ NADPH + H+ + trans-Dec-2-enoyl-[acp]  (system)
   Genes: lp_1681

29. (3R)-3-Hydroxybutanoyl-[acyl-carrier-protein] hydro-lyase;, EC 2.3.1.85, 2.3.1.86, 2.3.1.-, 4.2.1.59
   (3R)-3-Hydroxyoctanoyl-[acyl-carrier protein] ⇌ H2O + trans-Oct-2-enoyl-[acp]  (system)
   Genes: lp_1670

30. octanoyl-[acp]:NAD+ trans-2-oxidoreductase, EC 1.3.1.9, 2.3.1.-
   NAD+ + Octanoyl-[acp] ⇌ NADH + H+ + trans-Oct-2-enoyl-[acp]  (system)
   Genes: lp_1681 or lp_0912

31. octanoyl-[acp]:NADP+ trans-2-oxidoreductase, EC 1.3.1.10, 1.3.1.39, 1.3.1.104, 2.3.1.85
   NADP+ + Octanoyl-[acp] ⇌ NADPH + H+ + trans-Oct-2-enoyl-[acp]  (system)
   Genes: lp_1681

32. (3R)-3-hydroxypalmitoyl-[acyl-carrier-protein] hydro-lyase, EC 2.3.1.85, 2.3.1.86, 2.3.1.-, 4.2.1.59
   (3R)-3-Hydroxypalmitoyl-[acyl-carrier protein] ⇌ H2O + trans-Hexadec-2-enoyl-[acp]  (system)
   Genes: lp_1670

33. hexadecanoyl-[acp]:NAD+ trans-2-oxidoreductase, EC 1.3.1.9, 2.3.1.-
   NAD+ + Hexadecanoyl-[acp] ⇌ NADH + H+ + trans-Hexadec-2-enoyl-[acp]  (system)
   Genes: lp_1681 or lp_0912

34. hexadecanoyl-[acp]:NADP+ trans-2-oxidoreductase, EC 1.3.1.10, 1.3.1.39, 1.3.1.104, 2.3.1.85
   NADP+ + Hexadecanoyl-[acp] ⇌ NADPH + H+ + trans-Hexadec-2-enoyl-[acp]  (system)
   Genes: lp_1681

35. (3R)-3-Hydroxypalmitoyl-[acyl-carrier-protein] hydro-lyase, EC 2.3.1.85, 2.3.1.86, 2.3.1.-, 4.2.1.59
   (3R)-3-Hydroxytetradecanoyl-[acyl-carrier protein] ⇌ H2O + trans-Tetradec-2-enoyl-[acp]  (system)
   Genes: lp_1670

36. tetradecanoyl-[acp]:NAD+ trans-2-oxidoreductase, EC 1.3.1.9, 2.3.1.-
   NAD+ + Tetradecanoyl-[acp] ⇌ NADH + H+ + trans-Tetradec-2-enoyl-[acp]  (system)
   Genes: lp_1681 or lp_0912

37. tetradecanoyl-[acp]:NADP+ trans-2-oxidoreductase, EC 1.3.1.10, 1.3.1.39, 1.3.1.104, 2.3.1.85
   NADP+ + Tetradecanoyl-[acp] ⇌ NADPH + H+ + trans-Tetradec-2-enoyl-[acp]  (system)
   Genes: lp_1681

38. dodecanoyl-[acp]:NAD+ trans-2-oxidoreductase, EC 1.3.1.9, 2.3.1.-
   NAD+ + Dodecanoyl-[acyl-carrier protein] ⇌ NADH + H+ + trans-Dodec-2-enoyl-[acp]  (system)
   Genes: lp_1681 or lp_0912

39. dodecanoyl-[acp]:NADP+ trans-2-oxidoreductase, EC 1.3.1.10, 1.3.1.39, 1.3.1.104, 2.3.1.85
   NADP+ + Dodecanoyl-[acyl-carrier protein] ⇌ NADPH + H+ + trans-Dodec-2-enoyl-[acp]  (system)
   Genes: lp_1681

40. (3R)-3-Hydroxybutanoyl-[acyl-carrier-protein] hydro-lyase, EC 2.3.1.85, 2.3.1.86, 2.3.1.-, 4.2.1.59
   (R)-3-Hydroxydodecanoyl-[acp] ⇌ H2O + trans-Dodec-2-enoyl-[acp]  (system)
   Genes: lp_1670

41. (3R)-3-Hydroxybutanoyl-[acyl-carrier-protein] hydro-lyase, EC 2.3.1.85, 2.3.1.86, 2.3.1.-, 4.2.1.59
   (R)-3-Hydroxyhexanoyl-[acp] ⇌ H2O + trans-Hex-2-enoyl-[acp]  (system)
   Genes: lp_1670

42. hexanoyl-[acp]:NAD+ trans-2-oxidoreductase, EC 1.3.1.9, 2.3.1.-
   NAD+ + Hexanoyl-[acp] ⇌ NADH + H+ + trans-Hex-2-enoyl-[acp]  (system)
   Genes: lp_1681 or lp_0912

43. hexanoyl-[acp]:NADP+ trans-2-oxidoreductase, EC 1.3.1.10, 1.3.1.39, 1.3.1.104, 2.3.1.85
   NADP+ + Hexanoyl-[acp] ⇌ NADPH + H+ + trans-Hex-2-enoyl-[acp]  (system)
   Genes: lp_1681